One subsystem of bin43.mdl (vicru93/Community-scale-metabolic-modelling-in-AD), a genome-scale metabolic model of an organism or community that the file does not name: 3 reactions and 2 genes.
The model file names no subsystems; reactions are grouped by the subsystem or pathway that their identifiers have in BiGG, VMH, KEGG or MetaCyc, so a group may be only a fragment of its pathway.

reaction | equation | compartment | EC | gene rule | PMID
Propane-1,3-diol:NAD+ 1-oxidoreductase | NADH + H+ + Propanal ⇌ NAD + Optal | cytosol | 1.1.1.1, 1.1.1.202 | bin43.fa_assembly.RAST.CDS.211_mRNA and bin43.fa_assembly.RAST.CDS.211 | -
1-aminocyclopropane-1-carboxylate aminohydrolase (isomerizing) | 2-Oxobutyrate + NH3 → 1-Aminocyclopropane-1-carboxylate + H2O | cytosol | 4.1.99.4, 3.5.99.7 | - | -
Propanoate:CoA ligase (ADP-forming) | ATP + CoA + Propionate → ADP + Phosphate + Propionyl-CoA | cytosol | 6.2.1.13 | - | -

Subsystem: Propanoate metabolism